483.52 (emmamglass/Bacterial_Pathogens_GENRE_Database), a genome-scale metabolic model of Neisseria cinerea: subsystems with one or two reactions
The model file names no subsystems; reactions are grouped by the subsystem or pathway that their identifiers have in BiGG, VMH, KEGG or MetaCyc, so a group may be only a fragment of its pathway.
Identifiers like cqf:GBG65_15510 are KEGG genes, often of other species, which seem to stand in for this genome's matching genes.

glycerol degradation V
1. Phosphoenolpyruvate:glycerone phosphotransferase (rxn00745_c), EC 2.7.1.121
   Phosphoenolpyruvate + Glycerone -> Pyruvate + Glycerone-phosphate  (cytosol)
   Genes: cqf:GBG65_15510

C5-Branched dibasic acid metabolism
1. Itaconate--CoA ligase (ADP-forming) (rxn30152_c), EC 6.2.1.5
   Itaconate + ATP + CoA <-> Itaconyl-CoA + ADP + Phosphate  (cytosol)
   Genes: ncz:NCTC10294_00855 or ncz:NCTC10294_00856

Styrene degradation
1. Acrylamidase (rxn38278_c), EC 3.5.1.4
   Acrylamide + H2O -> Acrylate + NH3  (cytosol)
   Genes: lagg:B0E33_10030 or vei:Veis_0353
2. NIT2 (NITRILASE 2) (rxn31354_c), EC 3.5.5.1
   NH3 + PACT -> Benzyl cyanide + 2 H2O + H+  (cytosol)
   Genes: pse:NH8B_1273

Cyanoamino acid metabolism
1. alpha-Aminopropiononitrile aminohydrolase (rxn15410_c), EC 3.5.5.1
   alpha-Aminopropiononitrile + 2 H2O + H+ <-> D-Alanine + NH3  (cytosol)
   Genes: pse:NH8B_1273
2. gamma-Amino-gamma-cyanobutanoate aminohydrolase (rxn15274_c), EC 3.5.5.1
   4-Amino-4-cyanobutanoic acid + 2 H2O <-> D-Glutamate + NH3  (cytosol)
   Genes: pse:NH8B_1273

Chloroalkane and chloroalkene degradation
1. cis-3-Chloro-2-propene-1-ol:NAD+ oxidoreductase (rxn14089_c), EC 1.1.1.1
   cis-3-Chloro-2-propene-1-ol + NAD <-> cis-3-Chloroallyl aldehyde + NADH + H+  (cytosol)
   Genes: ncz:NCTC10294_00817 or ncz:NCTC10294_00197 or std:SPPN_10495
2. Reduced Ferredoxin:Acetylene Oxidoreductase (Atp-Hydrolysing) (rxn06926_c), EC 1.18.6.1
   Ethyne + H2O + ATP + H+ + Reducedferredoxin <-> Ethylene + ADP + Phosphate + Oxidizedferredoxin  (cytosol)
   Genes: fpla:A4U99_06700 or seds:AAY24_16615

Naphthalene degradation
1. Alcohol:Nad+ Oxidoreductase (rxn31891_c), EC 1.1.1.1
   (2-Naphthyl)methanol + NAD <-> 2-Naphthaldehyde + NADH + H+  (cytosol)
   Genes: ncz:NCTC10294_00817 or ncz:NCTC10294_00197 or std:SPPN_10495
2. 1-Hydroxymethylnaphthalene:Nad+ Oxidoreductase (rxn04726_c), EC 1.1.1.1
   1-Naphthalenemethanol + NAD <-> 1-Naphthaldehyde + NADH + H+  (cytosol)
   Genes: ncz:NCTC10294_00817 or ncz:NCTC10294_00197 or std:SPPN_10495

Biosynthesis of type II polyketide products
1. rxn04545 (rxn04545_c)
   Tetracenomycin B2 -> Tetracenomycin B3  (cytosol)
   Genes: sgu:SGLAU_26330
2. S-Adenosyl-L-Methionine:Tetracenomycin-E O-Methyltransferase (rxn04535_c), EC 2.1.1.-
   Tetracenomycin A2 -> Tetracenomycin E  (cytosol)
   Genes: sgu:SGLAU_26330

unsaturated, even numbered fatty acid beta-oxidation
1. Atech2 (rxn32636_c), EC 4.2.1.119, 4.2.1.17, 4.2.1.55
   3-Hydroxybutanoyl-CoA <-> H2O + Crotonyl-CoA  (cytosol)
   Genes: dex:HWD60_13890

cyanate degradation
1. Carbonic acid hydro-lyase (rxn37640_c), EC 4.2.1.1
   H+ + H2CO3 <-> H2O + CO2  (cytosol)
   Genes: ncz:NCTC10294_00880 or ncz:NCTC10294_01348

pyruvate fermentation to acetate and lactate I
1. Pyruvate Dehydrogenase (rxn30418_c), EC 1.2.1.-, 1.2.1.M10, 1.2.4.1
   NAD + CoA + Pyruvate <-> NADH + CO2 + Acetyl-CoA  (cytosol)
   Genes: ncz:NCTC10294_00609 or ncz:NCTC10294_00858 or ncz:NCTC10294_00867 or ncz:NCTC10294_00611 or ncz:NCTC10294_00610 or vmo:VMUT_1161

superpathway of cytosolic glycolysis (plants), pyruvate dehydrogenase and TCA cycle
1. 2-Oxoglutarate dehydrogenase complex (rxn17745_c), EC 1.2.1.M9, 1.2.4.2, 1.8.1.4
   NAD + CoA + 2-Oxoglutarate <-> NADH + CO2 + Succinyl-CoA  (cytosol)
   Genes: ncz:NCTC10294_00609 or ncz:NCTC10294_00858 or ncz:NCTC10294_00860 or ncz:NCTC10294_00867 or ncz:NCTC10294_00859

Cutin, suberine and wax biosynthesis
1. long-chain-primary-alcohol:NADP+ oxidoreductase (CoA-acylating) (rxn16312_c), EC 1.2.1.-
   Long-chain acyl-CoA + 2 NADPH + 2 H+ <-> 2 NADP + CoA + 1-Alcohol  (cytosol)
   Genes: fre:Franean1_4170

Limonene and pinene degradation
1. Perillyl-alcohol:NAD+ oxidoreductase (rxn02772_c), EC 1.1.1.144
   Perillyl alcohol + NAD <-> Perillaldehyde + NADH + H+  (cytosol)
   Genes: ag:AAC25032

superpathway of (Kdo)2-lipid A biosynthesis
1. D-Arabinose-5-Phosphate Aldose-Ketose-Isomerase (rxn32044_c), EC 5.3.1.13
   D-Ribulose5-phosphate <-> D-Arabinose5-phosphate  (cytosol)
   Genes: ncz:NCTC10294_00066

Biosynthesis of unsaturated fatty acids
1. rxn07573 (rxn07573_c), EC 1.1.1.-
   3-Oxostearoyl-CoA + NADPH + H+ <-> 3-Hydroxystearoyl-CoA + NADP  (cytosol)
   Genes: ncz:NCTC10294_01786 or ncz:NCTC10294_01165 or dwd:DSCW_59070

Glycosphingolipid biosynthesis - ganglio series
1. N-Acetyl-D-galactosaminyl-(N-acetylneuraminyl)-D-galactosyl-D- glucosylceramide N-acetylhexosaminohydrolase (rxn15478_c), EC 3.2.1.52
   GM2 + H2O <-> N-Acetyl-beta-D-galactosamine + GM3  (cytosol)
   Genes: gdj:Gdia_1396 or fls:GLV81_17580

molybdenum cofactor biosynthesis
1. ATP:molybdopterin adenylyltransferase (rxn16574_c), EC 2.7.7.75
   Molybdopterin + ATP <-> 5'-O-{[({[(5aR,8R,9aR)-2-amino-4-oxo-6-sulfanyl-7-sulfido-3,5,5a,8,9a,10-hexahydro-4H-pyrano[3,2-g]pteridin-8-yl]methoxy}phosphinato)oxy]phosphinato}adenosine + PPi  (cytosol)
   Genes: rpne:NCTC8284_03738
2. Adenylyl-Molybdopterin:Molybdate Molybdate Transferase (Amp-Forming) (rxn16583_c), EC 2.10.1.1
   Molybdate + 5'-O-{[({[(5aR,8R,9aR)-2-amino-4-oxo-6-sulfanyl-7-sulfido-3,5,5a,8,9a,10-hexahydro-4H-pyrano[3,2-g]pteridin-8-yl]methoxy}phosphinato)oxy]phosphinato}adenosine + H+ <-> Mo-molybdopterin + H2O + AMP  (cytosol)
   Genes: aai:AARI_04680 or jlv:G3257_23770 or iva:Isova_2221

Lipoic acid metabolism
1. lipoyl-[acp]:protein N6-lipoyltransferase (rxn07583_c), EC 2.3.1.181
   Apoprotein + Lipoyl-ACP <-> H+ + ACP + Protein N6-(lipoyl)lysine  (cytosol)
   Genes: ncz:NCTC10294_00729
2. octanoyl-[acp]:protein N6-octanoyltransferase (rxn07580_c), EC 2.3.1.181
   Apoprotein + Octanoyl-ACP <-> Protein N6-(octanoyl)lysine + H+ + ACP  (cytosol)
   Genes: ncz:NCTC10294_00729

N-Glycan biosynthesis
1. GDPmannose:dolichyl-phosphate O-beta-D-mannosyltransferase (rxn05918_c), EC 2.4.1.83
   GDP-mannose + Dolichyl phosphate + H+ <-> Dolichyl phosphate D-mannose + GDP  (cytosol)
   Genes: bvo:Pan97_49090

D-Alanine metabolism
1. ALAR (rxn38030_c), EC 5.1.1.1
   L-Alanine <-> D-Alanine  (cytosol)
   Genes: ncz:NCTC10294_01114
2. ALAALAr (rxn38070_c), EC 6.3.2.4
   ATP + 2 D-Alanine -> ADP + Phosphate + H+ + Ala-Ala  (cytosol)
   Genes: ncz:NCTC10294_01264 or gme:Gmet_0415

Carbon fixation in photosynthetic organisms
1. Transketolase, Putative (rxn31366_c), EC 2.2.1.1
   D-fructose-6-phosphate + Glyceraldehyde3-phosphate <-> D-Xylulose5-phosphate + D-Erythrose4-phosphate  (cytosol)
   Genes: ncz:NCTC10294_00477
2. Sedoheptulose 1,7-Bisphosphate D-Glyceraldehyde-3-Phosphate-Lyase (rxn31868_c), EC 4.1.2.-, 4.1.2.13
   Glycerone-phosphate + D-Erythrose4-phosphate <-> Sedoheptulose 1,7-bisphosphate  (cytosol)
   Genes: ncz:NCTC10294_00011

superpathway of seleno-compound metabolism
1. O3-Acetyl-L-serine acetate-lyase (adding hydrogen sulfide) (rxn35480_c), EC 2.5.1.47
   O-Acetyl-L-serine + Selenide <-> Selenocysteine + Acetate  (cytosol)
   Genes: ncz:NCTC10294_00403 or pfla:Pflav_073950

Kdo transfer to lipid IVA III (Chlamydia)
1. Cmp-3-Deoxy-D-Manno-Oct-2-Ulosonate:(Kdo)2-Lipid Iva 3-Deoxy-D-Manno-Oct-2-Ulosonate Transferase [(2->8) Glycosidic Bond-Forming] (rxn16607_c), EC 2.4.99.14
   CMP-KDO + kdo2-lipid iva <-> Kdo3-lipid IVA + CMP + H+  (cytosol)
   Genes: hor:Hore_18890 or ncz:NCTC10294_01576

enterobacterial common antigen biosynthesis
1. Udp-N-Acetyl-D-Glucosamine:Undecaprenyl-Phosphate N-Acetyl-D-Glucosamine Phosphotransferase (rxn08040_c), EC 2.7.8.33
   UDP-N-acetylglucosamine + Undecaprenylphosphate <-> Undecaprenyl diphospho N-acetyl-glucosamine + UMP  (cytosol)
   Genes: gur:Gura_3046

Butirosin and neomycin biosynthesis
1. FMNH2:NAD+ oxidoreductase (rxn03974_c), EC 1.5.1.-, 1.5.1.29, 1.5.1.39
   NAD + FMNH2 <-> NADH + FMN + H+  (cytosol)
   Genes: lje:BUE77_07795 or ncz:NCTC10294_01307

Taurine and hypotaurine metabolism
1. Acetate Kinase (Ec:2.7.2.1) (rxn34299_c), EC 2.7.2.15
   ATP + Acetate <-> Acetylphosphate + ADP  (cytosol)
   Genes: ncz:NCTC10294_00995 or achr:C2U31_11105
2. Acetyl-Coa:Phosphate Acetyltransferase (rxn34298_c), EC 2.3.1.8
   Phosphate + Acetyl-CoA <-> CoA + Acetylphosphate  (cytosol)
   Genes: ncz:NCTC10294_00279

Arachidonic acid metabolism
1. Phosphatidylcholine 2-acylhydrolase (rxn13951_c), EC 3.1.1.4
   Lecithin + H2O <-> Arachidonate + 2-Lysolecithin  (cytosol)
   Genes: ncz:NCTC10294_01237

Ether lipid metabolism
1. Plasmanylcholine 2-acylhydrolase (rxn07264_c), EC 3.1.1.4
   1-Radyl-2-acyl-sn-glycero-3-phosphocholine + H2O <-> 1-Alkyl-sn-glycero-3-phosphocholine + Carboxylic acid + H+  (cytosol)
   Genes: ncz:NCTC10294_01237
2. Plasmenylethanolamine 2-acylhydrolase (rxn07256_c), EC 3.1.1.4
   Plasmenylethanolamine + H2O <-> 1-Alkenylglycerophosphoethanolamine + Carboxylic acid + H+  (cytosol)
   Genes: ncz:NCTC10294_01237

Linoleic acid metabolism
1. Phosphatidylcholine 2-acylhydrolase (rxn07180_c), EC 3.1.1.4
   H2O + Lecithin <-> Linoleate + 2-Lysolecithin  (cytosol)
   Genes: ncz:NCTC10294_01237

alpha-Linolenic acid metabolism
1. rxn07650 (rxn07650_c), EC 3.1.1.32
   H2O + Lecithin <-> Linolenate + 3-Lysolecithin  (cytosol)
   Genes: ncz:NCTC10294_01237
2. rxn07649 (rxn07649_c), EC 3.1.1.4
   H2O + Lecithin <-> Linolenate + 2-Lysolecithin  (cytosol)
   Genes: ncz:NCTC10294_01237

Tropane, piperidine and pyridine alkaloid biosynthesis
1. (S)-2-Amino-6-Oxohexanoate Hydro-Lyase (Spontaneous) (rxn01664_c), EC 1.4.1.18
   delta1-Piperideine-6-L-carboxylate + H2O + H+ <-> 2-Aminoadipate 6-semialdehyde  (cytosol)
   Genes: dwd:DSCW_16250
2. L-Lysine:NAD+ 6-oxidoreductase (deaminating) (rxn00309_c), EC 1.4.1.18
   H2O + NAD + L-Lysine <-> Allysine + NADH + NH3 + H+  (cytosol)
   Genes: dwd:DSCW_16250

Caprolactam degradation
1. N-cyclohexylformamide hydro-lyase (rxn04023_c), EC 4.2.1.103
   N-Cyclohexylformamide + H+ <-> Cyclohexyl isocyanide + H2O  (cytosol)
   Genes: dko:I596_3290

Zeatin biosynthesis
1. delta2-isopentenyl-diphosphate:tRNA isopentenyltransferase (rxn14073_c), EC 2.5.1.75
   DMAPP + tRNA <-> tRNA containing 6-isopentenyladenosine + PPi  (cytosol)
   Genes: ncz:NCTC10294_00881

Butanoate metabolism
1. (R,R)-Butane-2,3-diol:NAD+ oxidoreductase (rxn02112_c), EC 1.1.1.4
   BDOH + NAD <-> ACTN + NADH + H+  (cytosol)
   Genes: ncz:NCTC10294_00259
2. (R)-Acetoin:NAD+ oxidoreductase (rxn15373_c), EC 1.1.1.303
   (-)-acetoin + NAD <-> DTYL + NADH + H+  (cytosol)
   Genes: ncz:NCTC10294_00259

lovastatin biosynthesis
1. Acyl-Coa:Malonyl-Coa C-Acyltransferase (Decarboxylating, Oxoacyl- And Enoyl-Reducing, Thioester-Hydrolysing) (rxn07217_c), EC 2.3.1.161
   11 NADPH + S-Adenosyl-L-methionine + Acetyl-CoA + 18 H+ + 8 Malonyl-CoA -> 6 H2O + 11 NADP + 9 CoA + 8 CO2 + S-Adenosyl-homocysteine + Dihydromonacolin L  (cytosol)

oleate biosynthesis III (cyanobacteria)
1. glycerol-3-phosphate acyltransferase (C18:0) (rxn34959_c)
   Glycerol-3-phosphate + Stearoyl-[acyl-carrier protein] <-> 1-octadecanoyl-sn-glycerol 3-phosphate + ACP  (cytosol)

L-proline biosynthesis II (from arginine)
1. L-Citrulline N5-carbamoyldihydrolase (rxn00465_c), EC 3.5.1.20
   H2O + 2 H+ + Citrulline <-> CO2 + NH3 + Ornithine  (cytosol)

hydrogen sulfide biosynthesis II (mammalian)
1. rxn45238_c
   L-Cysteine <-> H2S + (2R)-2-azaniumyl-4-{[(2R)-2-azaniumyl-2-carboxylatoethyl]sulfanyl}butanoate  (cytosol)

L-methionine biosynthesis II (plants)
1. CYSPH-RXN (rxn19343_c), EC 2.5.1.-
   L-Cysteine + O-Phospho-L-homoserine -> Phosphate + (2R)-2-azaniumyl-4-{[(2R)-2-azaniumyl-2-carboxylatoethyl]sulfanyl}butanoate  (cytosol)

superpathway of coenzyme A biosynthesis III (mammals)
1. type III pantothenate kinase (rxn42076_c), EC 2.7.1.33
   ADP + H+ -> ATP + PAN  (cytosol)

superpathway of phospholipid biosynthesis I (bacteria)
1. Cytidine Diphosphoglyceride Pyrophosphorylase (rxn36659_c), EC 2.7.7.41
   CTP + (2R)-2,3-bis(octadecanoyloxy)propyl phosphate <-> PPi + CDP-1,2-dioctadecanoylglycerol  (cytosol)

archaetidylserine and archaetidylethanolamine biosynthesis
1. rxn45744_c
   16 Oxidized-ferredoxins + (2S)-2,3-bis{[(3R,7R,11R)-3,7,11,15-tetramethylhexadecyl]oxy}propyl phosphate <-> 16 H+ + 2,3-Bis-O-(geranylgeranyl)glycerol 1-phosphate + 16 Reduced-ferredoxins  (cytosol)